communityA_1235835_3_modelXA_742823_3_model (LuisSoares/MMinte): Reactions with no subsystem (part 1 of 11)
Organism: Anaerotruncus sp. G3(2012)
1902 reactions and 1292 genes.

- ABEE + 2 Amino 4 hydroxy 6 hydroxymethyl 7 8 dihydropteridinediphosphate => PPi + H + Dihydropteroate in the cytosol_0. 2 amino 4 hydroxy 6 hydroxymethyl 7 8 dihydropteridine diphosphate 4 aminobenzoate 2 amino 4 hydroxydihydropteridine 6 methenyltransferase, encoded by RefSeq_._1235835_._3_._ASTA01000004_._CDS_._29762_._31021_._rev.
- ABEE + 6 hydroxymethyl dihydropterin <=> H2O + Dihydropteroate in the cytosol_0. 2 amino 4 hydroxy 6 hydroxymethyl 7 8 dihydropteridine 4 aminobenzoate 2 amino 4 hydroxydihydropteridine 6 methenyltransferase, encoded by RefSeq_._1235835_._3_._ASTA01000004_._CDS_._29762_._31021_._rev.
- ATP + L Glutamate + Dihydropteroate => ADP + Phosphate + H + Dihydrofolate in the cytosol_0. 7 8 dihydropteroate L glutamate ligase ADP forming, encoded by (fig|1235835.3.peg.706) and (fig|1235835.3.peg.706).
- NADP + Dihydrofolate <=> NADPH + H + Folate in the cytosol_0. dihydrofolate NADP oxidoreductase, encoded by fig|1235835.3.peg.877.
- NADP + Tetrahydrofolate <=> NADPH + H + Dihydrofolate in the cytosol_0. 5 6 7 8 tetrahydrofolate NADP oxidoreductase, encoded by fig|1235835.3.peg.877.
- H2O + N Acyl L aspartate <=> L Aspartate + Carboxylic acid in the cytosol_0. N Acyl L aspartate amidohydrolase, encoded by fig|1235835.3.peg.1620.
- H2O + gly asp L <=> Glycine + L Aspartate in the cytosol_0. RXN0 6987c, encoded by (fig|1235835.3.peg.3144) or (fig|1235835.3.peg.751).
- H2O + Gly Phe <=> Glycine + L Phenylalanine in the cytosol_0. Gly Phe aminopeptidase, encoded by (fig|1235835.3.peg.3144) or (fig|1235835.3.peg.751).
- H2O + L alanylglycine <=> Glycine + L Alanine in the cytosol_0. RXN0 6977c, encoded by (fig|1235835.3.peg.3144) or (fig|1235835.3.peg.751).
- H2O + Glycine + 5 10 Methylenetetrahydrofolate <=> L Serine + Tetrahydrofolate in the cytosol_0. 5 10 Methylenetetrahydrofolate glycine hydroxymethyltransferase, encoded by fig|1235835.3.peg.257.
- Acetyl CoA + L Serine => CoA + O Acetyl L serine in the cytosol_0. acetyl CoA L serine O acetyltransferase, encoded by (fig|1235835.3.peg.3276) or (fig|1235835.3.peg.1555).
- H2S2O3 + O Acetyl L serine + trdrd => Acetate + H + Sulfite + L Cysteine + trdox in the cytosol_0. O3 acetyl L serine thiosulfate 2 amino 2 carboxyethyltransferase reducing L cysteine forming, encoded by fig|1235835.3.peg.1530.
- H2O + N Acetyl beta alanine <=> Acetate + beta Alanine in the cytosol_0. N Acetyl beta alanine amidohydrolase, encoded by (fig|1235835.3.peg.1837) or RefSeq.1235835.3.ASTA01000037.CDS.27551.28663.fwd or (fig|1235835.3.peg.316) or RefSeq.1235835.3.ASTA01000006.CDS.79525.80685.fwd.
- ATP + Acetate <=> ADP + Acetylphosphate in the cytosol_0. ATP acetate phosphotransferase, encoded by (fig|1235835.3.peg.3398) or RefSeq.1235835.3.ASTA01000100.CDS.68727.69923.rev or RefSeq.1235835.3.ASTA01000018.CDS.107302.108495.fwd or (fig|1235835.3.peg.1004).
- H2O + N Acetyl L aspartate <=> Acetate + L Aspartate in the cytosol_0. N Acetyl L aspartate amidohydrolase, encoded by fig|1235835.3.peg.1620.
- H2S2O3 + O Acetyl L homoserine + trdrd <=> Acetate + H + Sulfite + Homocysteine + trdox in the cytosol_0. O acetyl L homoserine acetate lyase L homocysteine forming, encoded by fig|1235835.3.peg.3109.
- H2O + N Acetyl D glucosamine 6 phosphate <=> Acetate + D Glucosamine phosphate in the cytosol_0. N Acetyl D glucosamine 6 phosphate amidohydrolase, encoded by (fig|1235835.3.peg.1837) or RefSeq.1235835.3.ASTA01000037.CDS.27551.28663.fwd or (fig|1235835.3.peg.316) or RefSeq.1235835.3.ASTA01000006.CDS.79525.80685.fwd.
- H2O + N acetyl LL 2 6 diaminopimelate <=> Acetate + LL 2 6 Diaminopimelate in the cytosol_0. N6 Acetyl LL 2 6 diaminoheptanedioate amidohydrolase, encoded by fig|1235835.3.peg.1409.
- 3 Hydroxy 3 4 methylpent 3 en 1 ylglutaryl CoA <=> Acetate + 7 Methyl 3 oxo 6 octenoyl CoA in the cytosol_0. 3 hydroxy 3 4 methylpent 3 en 1 ylglutaryl CoA acetate lyase 7 methyl 3 oxooct 6 enoyl CoA forming, encoded by RefSeq.1235835.3.ASTA01000037.CDS.35550.36467.fwd or (fig|1235835.3.peg.1845).
- H2O + N Acetylornithine <=> Acetate + Ornithine in the cytosol_0. N2 Acetyl L ornithine amidohydrolase, encoded by (fig|1235835.3.peg.517) or (fig|1235835.3.peg.3060).
- Citrate <=> Acetate + Oxaloacetate in the cytosol_0. citrate oxaloacetate lyase forming acetate from the pro S carboxymethyl group of citrate, encoded by (fig|1235835.3.peg.327) or (fig|1235835.3.peg.328) or (fig|1235835.3.peg.326).
- Acetate + H + Oxopent 4 enoate <=> H2O + 2 Hydroxy 6 oxo hept 2 4 dienoate in the cytosol_0. R05138, encoded by fig|1235835.3.peg.3345.
- Oxaloacetate + ITP <=> CO2 + Phosphoenolpyruvate + IDP in the cytosol_0. ITP oxaloacetate carboxy lyase adding ITP phosphoenolpyruvate forming, encoded by fig|1235835.3.peg.1181.
- ATP + Pyruvate <=> ADP + Phosphoenolpyruvate + H in the cytosol_0. ATP pyruvate 2 O phosphotransferase, encoded by (fig|1235835.3.peg.2155) or RefSeq.1235835.3.ASTA01000051.CDS.8341.10098.rev or (fig|1235835.3.peg.3337) or RefSeq.1235835.3.ASTA01000100.CDS.4626.5627.fwd.
- ATP + Phosphate + Pyruvate <=> PPi + AMP + Phosphoenolpyruvate + 2 H in the cytosol_0. ATP pyruvate phosphate phosphotransferase, encoded by RefSeq.1235835.3.ASTA01000035.CDS.17155.19785.rev or (fig|1235835.3.peg.1792) or (fig|1235835.3.peg.1760) or RefSeq.1235835.3.ASTA01000036.CDS.6543.9173.rev.
- UDP N acetylglucosamine + Phosphoenolpyruvate <=> Phosphate + UDP N acetylglucosamine enolpyruvate in the cytosol_0. Phosphoenolpyruvate UDP N acetyl D glucosamine 1 carboxyvinyl transferase, encoded by (fig|1235835.3.peg.1994) or (fig|1235835.3.peg.342) or RefSeq.1235835.3.ASTA01000006.CDS.107457.108728.fwd or RefSeq.1235835.3.ASTA01000038.CDS.70211.71494.rev.
- NADP + UDP MurNAc <=> NADPH + H + UDP N acetylglucosamine enolpyruvate in the cytosol_0. UDP N acetylmuramate NADP oxidoreductase, encoded by (fig|1235835.3.peg.618) or RefSeq.1235835.3.ASTA01000014.CDS.124341.125267.fwd.
- Phosphoenolpyruvate + 3 phosphoshikimate <=> Phosphate + 5 O 1 Carboxyvinyl 3 phosphoshikimate in the cytosol_0. Phosphoenolpyruvate 3 phosphoshikimate 5 O 1 carboxyvinyl transferase, encoded by fig|1235835.3.peg.190.
- 5 O 1 Carboxyvinyl 3 phosphoshikimate => Phosphate + Chorismate in the cytosol_0. 5 O 1 Carboxyvinyl 3 phosphoshikimate phosphate lyase chorismate forming, encoded by (fig|1235835.3.peg.189) or RefSeq.1235835.3.ASTA01000004.CDS.28660.29757.rev.
- Chorismate => Prephenate in the cytosol_0. Chorismate pyruvatemutase, encoded by RefSeq_._1235835_._3_._ASTA01000002_._CDS_._91973_._93112_._fwd.
- H + Prephenate => H2O + CO2 + Phenylpyruvate in the cytosol_0. prephenate hydro lyase decarboxylating phenylpyruvate forming, encoded by (fig|1235835.3.peg.136) or (fig|1235835.3.peg.1437).
- 2 Oxoglutarate + L Phenylalanine <=> L Glutamate + Phenylpyruvate in the cytosol_0. L Phenylalanine 2 oxoglutarate aminotransferase, encoded by (fig|1235835.3.peg.234) and unknown gene.
- ATP + L Glutamate <=> ADP + L Glutamyl 5 phosphate in the cytosol_0. ATP L glutamate 5 phosphotransferase, encoded by RefSeq.1235835.3.ASTA01000098.CDS.12691.13497.rev or (fig|1235835.3.peg.3262).
- NADPH + H + L Glutamyl 5 phosphate => NADP + Phosphate + L Glutamate5 semialdehyde in the cytosol_0. L glutamate 5 semialdehyde NADP 5 oxidoreductase phosphorylating, encoded by fig|1235835.3.peg.3261.
- L Glutamate5 semialdehyde => H2O + H + 1 Pyrroline 5 carboxylate in the cytosol_0. R03314, encoded by unknown gene.
- NADP + L Proline <=> NADPH + 2 H + 1 Pyrroline 5 carboxylate in the cytosol_0. L Proline NADP 5 oxidoreductase, encoded by RefSeq.1235835.3.ASTA01000075.CDS.18855.19688.rev or (fig|1235835.3.peg.2753).
- NAD + L Proline <=> NADH + 2 H + 1 Pyrroline 5 carboxylate in the cytosol_0. L Proline NAD 5 oxidoreductase, encoded by RefSeq.1235835.3.ASTA01000075.CDS.18855.19688.rev or (fig|1235835.3.peg.2753).
- ATP + L Glutamate + 10 Formyltetrahydrofolate => ADP + Phosphate + H + 10 Formyl THF L glutamate in the cytosol_0. 10 Formyltetrahydrofolate L glutamate ligase ADP forming, encoded by (fig|1235835.3.peg.706) and (fig|1235835.3.peg.706).
- Acetyl CoA + L Glutamate => CoA + H + N Acetyl L glutamate in the cytosol_0. acetyl CoA L glutamate N acetyltransferase, encoded by fig|1235835.3.peg.1037.
- L Glutamate + N Acetylornithine <=> Ornithine + N Acetyl L glutamate in the cytosol_0. N2 Acetyl L ornithine L glutamate N acetyltransferase, encoded by fig|1235835.3.peg.1037.
- Ornithine + H => CO2 + Putrescine in the cytosol_0. L ornithine carboxy lyase putrescine forming, encoded by RefSeq.1235835.3.ASTA01000014.CDS.82551.83852.fwd or (fig|1235835.3.peg.580).
- S Adenosyl L methionine + Putrescine => CO2 + 5 Methylthioadenosine + Spermidine in the cytosol_0. Spermidine synthase, encoded by unknown gene.
- H2O + 5 Methylthioadenosine <=> Adenine + 5 Methylthio D ribose in the cytosol_0. Methylthioadenosine methylthioribohydrolase, encoded by ((fig|1235835.3.peg.793) or (fig|1235835.3.peg.2509)) and ((fig|1235835.3.peg.793) or (fig|1235835.3.peg.2509)).
- H2O + H + Adenine => NH3 + HYXN in the cytosol_0. Adenine aminohydrolase, encoded by (fig|1235835.3.peg.561) or RefSeq.1235835.3.ASTA01000014.CDS.61832.63523.fwd.
- PRPP + HYXN => PPi + H + IMP in the cytosol_0. IMP diphosphate phospho D ribosyltransferase, encoded by fig|1235835.3.peg.1617.
- GTP + L Aspartate + IMP => Phosphate + GDP + 2 H + Adenylosuccinate in the cytosol_0. IMP L aspartate ligase GDP forming, encoded by fig|1235835.3.peg.1880.
- Adenylosuccinate <=> AMP + Fumarate in the cytosol_0. N6 1 2 dicarboxyethylAMP AMP lyase fumarate forming, encoded by ((fig|1235835.3.peg.3252) or RefSeq.1235835.3.ASTA01000098.CDS.2190.3623.fwd) or ((fig|1235835.3.peg.3252) or RefSeq.1235835.3.ASTA01000098.CDS.2190.3623.fwd).
- L Argininosuccinate <=> L Arginine + Fumarate in the cytosol_0. 2 Nomega L argininosuccinate arginine lyase fumarate forming, encoded by RefSeq.1235835.3.ASTA01000018.CDS.131311.132705.fwd or (fig|1235835.3.peg.1035).
- L Arginine + Glyceraldehyde3 phosphate <=> Phosphate + H + L N2 2 Carboxyethylarginine in the cytosol_0. R05465, encoded by (fig|1235835.3.peg.1994) or (fig|1235835.3.peg.342) or RefSeq.1235835.3.ASTA01000006.CDS.107457.108728.fwd or RefSeq.1235835.3.ASTA01000038.CDS.70211.71494.rev.
- L Arginine + H => CO2 + Agmatine in the cytosol_0. L arginine carboxy lyase agmatine forming, encoded by fig|1235835.3.peg.1971.
- 41.2914 ATP + 0.00793966 NAD + 0.00793966 NADP + 0.00793966 CoA + 0.00793966 FAD + 0.00793966 Pyridoxal phosphate + 0.00793966 S Adenosyl L methionine + 0.261005 L Glutamate + 0.00793966 Heme + 0.00793966 Mn2 + 0.409331 Glycine + 0.00793966 Zn2 + 0.267561 L Alanine + 0.0424026 GTP + 0.323695 L Lysine + 0.148326 L Aspartate + 0.00793966 GSH + 0.00793966 Sulfate + 0.193398 L Arginine + 0.0261242 CTP + 0.261005 L Glutamine + 0.216753 L Serine + 0.00793966 TPP + 0.00793966 Cu2 + 0.113498 L Methionine + 0.0282247 UTP + 0.00793966 Ca2 + 0.0544956 L Tryptophan + 0.176189 L Phenylalanine + 41.257 H + 0.11104 L Tyrosine + 0.056954 L Cysteine + 0.00793966 Tetrahydrofolate + 0.00793966 Cl + 0.34746 L Leucine + 0.0121731 dATP + 0.00793966 Putrescine + 0.0819482 L Histidine + 0.161028 L Proline + 0.148326 L Asparagine + 0.00793966 Co2 + 0.307716 L Valine + 0.186842 L Threonine + 0.00793966 Calomide + 0.00793966 10 Formyltetrahydrofolate + 0.00793966 K + 0.00793966 Riboflavin + 0.014699 dGTP + 0.00793966 Mg + 0.00793966 Spermidine + 0.270429 L Isoleucine + 0.00793966 5 Methyltetrahydrofolate + 0.014699 dCTP + 0.0121731 TTP + 0.00793966 Siroheme + 0.00180606 Bactoprenyl diphosphate + 0.00793966 Fe2 + 0.00793966 fe3 + 0.00180606 tcam + 0.00793966 ACP + 0.00793966 2 Demethylmenaquinone 8 + 0.00793966 Menaquinone 8 + 0.00858713 phosphatidylethanolamine dioctadecanoyl + 0.00858713 Phosphatidylglycerol dioctadecanoyl + 0.00793966 Ubiquinone 8 + 0.00180606 Peptidoglycan polymer n subunits + 0.00180606 glycerol teichoic acid n45 linked unsubstituted + 0.00180606 glycerol teichoic acid n45 linked D ala substituted + 0.00180606 glycerol teichoic acid n45 linked glucose substituted + 0.00858713 Diisoheptadecanoylphosphatidylethanolamine + 0.00858713 Dianteisoheptadecanoylphosphatidylethanolamine + 0.00858713 Diisoheptadecanoylphosphatidylglycerol + 0.00858713 Dianteisoheptadecanoylphosphatidylglycerol + 0.00180606 Stearoyllipoteichoic acid n24 linked unsubstituted + 0.00180606 Isoheptadecanoyllipoteichoic acid n24 linked unsubstituted + 0.00180606 Anteisoheptadecanoyllipoteichoic acid n24 linked unsubstituted + 0.00180606 Stearoyllipoteichoic acid n24 linked glucose substituted + 0.00180606 Isoheptadecanoyllipoteichoic acid n24 linked glucose substituted + 0.00180606 Anteisoheptadecanoyllipoteichoic acid n24 linked glucose substituted + 0.00180606 Stearoyllipoteichoic acid n24 linked N acetyl D glucosamine + 0.00180606 Isoheptadecanoyllipoteichoic acid n24 linked N acetyl D glucosamine + 0.00180606 Anteisoheptadecanoyllipoteichoic acid n24 linked N acetyl D glucosamine + 0.00180606 Stearoyllipoteichoic acid n24 linked D alanine substituted + 0.00180606 Isoheptadecanoyllipoteichoic acid n24 linked D alanine substituted + 0.00180606 Anteisoheptadecanoyllipoteichoic acid n24 linked D alanine substituted + 0.00858713 Stearoylcardiolipin B subtilis + 0.00858713 Isoheptadecanoylcardiolipin B subtilis + 0.00858713 Anteisoheptadecanoylcardiolipin B subtilis + Protein biosynthesis + DNA replication + RNA transcription => 45.354 H2O + 41.257 ADP + 41.2491 Phosphate + 0.18489 PPi + 0.00793966 Dimethylbenzimidazole + 0.00793966 Cobinamide + Biomass + 0.00793966 apo ACP + 0.00722423 Peptidoglycan polymer n 1 subunits in the cytosol_0. GramPositiveBiomass auto biomass, no gene assigned.
- Nicotinate ribonucleotide + Dimethylbenzimidazole <=> H + Niacin + alpha Ribazole 5 phosphate in the cytosol_0. Nicotinate nucleotide dimethylbenzimidazole phospho D ribosyltransferase, encoded by fig|1235835.3.peg.3350.
- Phosphate + Nicotinate D ribonucleoside <=> H + Niacin + Ribose 1 phosphate in the cytosol_0. Nicotinate D ribonucleoside orthophosphate ribosyltransferase, encoded by fig|1235835.3.peg.1839.
- PPi + Nicotinate ribonucleotide <=> PRPP + Niacin in the cytosol_0. Nicotinate D ribonucleotide diphosphate phosphoribosyltransferase, encoded by RefSeq.1235835.3.ASTA01000017.CDS.19271.20722.rev or (fig|1235835.3.peg.835).
- ATP + PRPP => PPi + H + Phosphoribosyl ATP in the cytosol_0. 1 5 phospho D ribosyl ATP diphosphate phospho alpha D ribosyl transferase, encoded by ((fig|1235835.3.peg.232) or RefSeq.1235835.3.ASTA01000004.CDS.72468.73115.fwd) or (unknown gene and (fig|1235835.3.peg.231)).
- H2O + Phosphoribosyl ATP => PPi + 2 H + Phosphoribosyl AMP in the cytosol_0. Phosphoribosyl ATP pyrophosphohydrolase, encoded by ((fig|1235835.3.peg.240) and ((fig|1235835.3.peg.239) or (fig|1235835.3.peg.240))) or RefSeq.1235835.3.ASTA01000004.CDS.78452.78778.fwd.
- H2O + Phosphoribosyl AMP <=> phosphoribosylformiminoaicar phosphate in the cytosol_0. 1 5 phospho D ribosyl AMP 1 6 hydrolase, encoded by (fig|1235835.3.peg.240) and ((fig|1235835.3.peg.239) or (fig|1235835.3.peg.240)).
- H + phosphoribosylformiminoaicar phosphate <=> phosphoribulosylformimino AICAR phosphate in the cytosol_0. N 5 Phospho D ribosylformimino 5 amino 1 5 phospho D ribosyl 4 imidazolecarboxamide ketol isomerase, encoded by (fig|1235835.3.peg.237) or RefSeq.1235835.3.ASTA01000004.CDS.76646.77371.fwd.
- L Glutamine + phosphoribulosylformimino AICAR phosphate => L Glutamate + 2 H + D erythro imidazol glycerol phosphate + AICAR in the cytosol_0. R04558, encoded by (fig|1235835.3.peg.238) and (fig|1235835.3.peg.236).
- 2 Oxoglutarate + L histidinol phosphate <=> L Glutamate + imidazole acetol phosphate in the cytosol_0. 5 Amino 2 oxopentanoate 2 oxoglutarate aminotransferase, encoded by (fig|1235835.3.peg.234) and unknown gene.
- 2 Oxoglutarate + Ornithine <=> L Glutamate + 2 Oxo 5 aminovalerate in the cytosol_0. 2 5 Diaminopentanoate 2 oxoglutarate aminotransferase, encoded by RefSeq_._1235835_._3_._ASTA01000004_._CDS_._51319_._52512_._fwd.
- L Glutamate + L 3 Cyanoalanine <=> H2O + gamma Glutamyl beta cyanoalanine in the cytosol_0. 5 Glutamyl peptide amino acid 5 glutamyltransferase, encoded by fig|1235835.3.peg.1978.
- ATP + L Glutamate + tRNA Glu => PPi + AMP + H + L Glutamyl tRNA Glu in the cytosol_0. L glutamate tRNAGlu ligase AMP forming, encoded by fig|1235835.3.peg.2898.
- 2 Oxoglutarate + N Acetylornithine <=> L Glutamate + 2 Acetamido 5 oxopentanoate in the cytosol_0. N2 Acetyl L ornithine 2 oxoglutarate aminotransferase, encoded by fig|1235835.3.peg.1040.
- 2 Oxoglutarate + L Isoleucine <=> L Glutamate + 3MOP in the cytosol_0. L Isoleucine 2 oxoglutarate aminotransferase, encoded by (fig|1235835.3.peg.1052) or RefSeq.1235835.3.ASTA01000018.CDS.146502.147566.fwd.
- 4 H2O + 4 ATP + 4 L Glutamine + Adenosyl cobyrinate diamide <=> 4 ADP + 4 Phosphate + 4 L Glutamate + 4 H + Adenosylcobyric acid in the cytosol_0. R05225, encoded by fig|1235835.3.peg.3357.
- H2O + NAD + L Glutamate <=> NADH + NH3 + 2 Oxoglutarate + H in the cytosol_0. L glutamate NAD oxidoreductase deaminating, encoded by RefSeq_._1235835_._3_._ASTA01000051_._CDS_._33919_._35268_._fwd.
- NAD + 2 Hydroxyglutarate <=> NADH + 2 Oxoglutarate + H in the cytosol_0. R08198, encoded by RefSeq_._1235835_._3_._ASTA01000006_._CDS_._97769_._98710_._fwd.
- NAD + S 2 Hydroxyglutarate <=> NADH + 2 Oxoglutarate + H in the cytosol_0. R08198, encoded by RefSeq_._1235835_._3_._ASTA01000006_._CDS_._97769_._98710_._fwd.
- 2 Oxoglutarate + L Tyrosine <=> L Glutamate + p hydroxyphenylpyruvate in the cytosol_0. L tyrosine 2 oxoglutarate aminotransferase, encoded by ((fig|1235835.3.peg.1526) or (fig|1235835.3.peg.2767) or (fig|1235835.3.peg.3255) or (fig|1235835.3.peg.2455)) or ((fig|1235835.3.peg.234) and unknown gene).
- L Glutamate + 5 Formyltetrahydrofolate <=> H + Tetrahydrofolate + N Formyl L glutamate in the cytosol_0. 5 Formyltetrahydrofolate L glutamate N formiminotransferase, encoded by (fig|1235835.3.peg.1185) or RefSeq.1235835.3.ASTA01000020.CDS.38143.39063.fwd.
- NAD + Glycine + Tetrahydrofolate <=> NADH + CO2 + NH3 + 5 10 Methylenetetrahydrofolate in the cytosol_0. glycine synthase, encoded by RefSeq.1235835.3.ASTA01000031.CDS.123609.124208.fwd or (fig|1235835.3.peg.1508).
- NADP + 5 Methyltetrahydrofolate <=> NADPH + H + 5 10 Methylenetetrahydrofolate in the cytosol_0. 5 methyltetrahydrofolate NADP oxidoreductase, encoded by fig|1235835.3.peg.1405.
- NADP + 5 10 Methylenetetrahydrofolate <=> NADPH + 5 10 Methenyltetrahydrofolate in the cytosol_0. 5 10 methylenetetrahydrofolate NADP oxidoreductase, encoded by (fig|1235835.3.peg.558) and (fig|1235835.3.peg.558).
- H2O + 5 10 Methenyltetrahydrofolate <=> H + 10 Formyltetrahydrofolate in the cytosol_0. 5 10 Methenyltetrahydrofolate 5 hydrolase decyclizing, encoded by (fig|1235835.3.peg.3291) or ((fig|1235835.3.peg.558) and (fig|1235835.3.peg.558)).
- ATP + Formate + Tetrahydrofolate <=> ADP + Phosphate + 10 Formyltetrahydrofolate in the cytosol_0. Formate tetrahydrofolate ligase ADP forming, encoded by fig|1235835.3.peg.3291.
- 10 Formyltetrahydrofolate + AICAR <=> Tetrahydrofolate + FAICAR in the cytosol_0. 10 Formyltetrahydrofolate 5 phosphoribosyl 5 amino 4 imidazolecarboxamide formyltransferase, encoded by (fig|1235835.3.peg.1510) and (fig|1235835.3.peg.1510).
- 2 H + Tetrahydrofolate + N Formyl GAR <=> H2O + 5 10 Methenyltetrahydrofolate + GAR in the cytosol_0. R04326, encoded by RefSeq.1235835.3.ASTA01000031.CDS.123609.124208.fwd or (fig|1235835.3.peg.1508).
- H2O + 5 10 Methenyltetrahydrofolate <=> H + 5 Formyltetrahydrofolate in the cytosol_0. S Aminomethyldihydrolipoylprotein 6S tetrahydrofolate aminomethyltransferase ammonia forming, encoded by RefSeq.1235835.3.ASTA01000031.CDS.123609.124208.fwd or (fig|1235835.3.peg.1508).
- ATP + 5 Formyltetrahydrofolate => ADP + Phosphate + 5 10 Methenyltetrahydrofolate in the cytosol_0. 5 Formyltetrahydrofolate cyclo ligase ADP forming, encoded by RefSeq.1235835.3.ASTA01000002.CDS.56373.56993.fwd or (fig|1235835.3.peg.100).
- 10 Formyltetrahydrofolate + GAR <=> H + Tetrahydrofolate + N Formyl GAR in the cytosol_0. 10 Formyltetrahydrofolate 5 phosphoribosylglycinamide formyltransferase, encoded by (RefSeq.1235835.3.ASTA01000031.CDS.123609.124208.fwd or (fig|1235835.3.peg.1508)) or (RefSeq.1235835.3.ASTA01000031.CDS.123609.124208.fwd or (fig|1235835.3.peg.1508)).
- Homocysteine + 5 Methyltetrahydrofolate <=> L Methionine + Tetrahydrofolate in the cytosol_0. 5 Methyltetrahydrofolate L homocysteine S methyltransferase, encoded by ((fig|1235835.3.peg.1962) or (fig|1235835.3.peg.1406)) or RefSeq.1235835.3.ASTA01000100.CDS.10452.11228.fwd.
- H2O + ATP + L Methionine => Phosphate + PPi + S Adenosyl L methionine + H in the cytosol_0. ATP L methionine S adenosyltransferase, encoded by fig|1235835.3.peg.2600.
- S Adenosyl L methionine + N Methylethanolamine phosphate <=> S Adenosyl homocysteine + H + Phosphodimethylethanolamine in the cytosol_0. S Adenosyl L methionine methylethanolamine phosphate N methyltransferase, encoded by RefSeq_._1235835_._3_._ASTA01000068_._CDS_._5335_._6852_._rev.
- S Adenosyl L methionine + S Norlaudanosoline <=> S Adenosyl homocysteine + H + S 6 O Methylnorlaudanosoline in the cytosol_0. S Adenosyl L methionine RS norcoclaurine 6 O methyltransferase, encoded by RefSeq_._1235835_._3_._ASTA01000100_._CDS_._12259_._12990_._fwd.
- S Adenosyl L methionine + Precorrin 2 <=> S Adenosyl homocysteine + H + Precorrin 3A in the cytosol_0. S adenosyl L methionine precorrin 4 C20 methyltransferase, encoded by RefSeq_._1235835_._3_._ASTA01000100_._CDS_._9785_._10435_._fwd.
- S Adenosyl L methionine + 3 Hydroxyanthranilate <=> S Adenosyl homocysteine + H + 3 Hydroxy 4 methylanthranilate in the cytosol_0. S Adenosyl L methionine 3 hydroxyanthranilate 4 C methyltransferase, encoded by RefSeq_._1235835_._3_._ASTA01000006_._CDS_._18403_._19653_._fwd.
- H2O + S Adenosyl homocysteine <=> Adenine + S Ribosylhomocysteine in the cytosol_0. S Adenosyl L homocysteine homocysteinylribohydrolase, encoded by ((fig|1235835.3.peg.793) or (fig|1235835.3.peg.2509)) and ((fig|1235835.3.peg.793) or (fig|1235835.3.peg.2509)).
- ATP + Dephospho CoA <=> Adenine + 2 5 triphosphoribosyl 3 dephospho CoA in the cytosol_0. ATP 3 dephospho CoA 5 triphosphoribosyltransferase, encoded by (fig|1235835.3.peg.3295) or RefSeq.1235835.3.ASTA01000098.CDS.44994.45626.fwd.
- H2O + Adenosine <=> D Ribose + Adenine in the cytosol_0. Adenosine ribohydrolase, encoded by fig|1235835.3.peg.2619.
- Phosphate + Adenosine <=> Adenine + Ribose 1 phosphate in the cytosol_0. Adenosine phosphate alpha D ribosyltransferase, encoded by fig|1235835.3.peg.1839.
- Phosphate + Deoxyadenosine <=> Adenine + deoxyribose 1 phosphate in the cytosol_0. Deoxyadenosine orthophosphate ribosyltransferase, encoded by fig|1235835.3.peg.1839.
- Phosphate + Deoxyguanosine <=> Guanine + deoxyribose 1 phosphate in the cytosol_0. Deoxyguanosine orthophosphate ribosyltransferase, encoded by fig|1235835.3.peg.1839.
- Phosphate + Guanosine <=> Guanine + Ribose 1 phosphate in the cytosol_0. guanosine phosphate alpha D ribosyltransferase, encoded by fig|1235835.3.peg.1839.
- PRPP + Guanine => PPi + H + GMP in the cytosol_0. GMP diphosphate 5 phospho alpha D ribosyltransferase, encoded by fig|1235835.3.peg.1617.
- H + dATP + GMP <=> GDP + dADP in the cytosol_0. Guanylate kinase, encoded by (fig|1235835.3.peg.1179) or RefSeq.1235835.3.ASTA01000020.CDS.32823.33437.fwd.
- ATP + H + dAMP <=> ADP + dADP in the cytosol_0. ATP dAMP phosphotransferase, encoded by (fig|1235835.3.peg.3143) or RefSeq.1235835.3.ASTA01000093.CDS.89233.89865.fwd.
- alpha Ribazole + Adenosylcobinamide GDP <=> H + GMP + Calomide in the cytosol_0. R05223, encoded by fig|1235835.3.peg.3352.
- ATP + H + GMP <=> ADP + GDP in the cytosol_0. ATP GMP phosphotransferase, encoded by ((fig|1235835.3.peg.1179) or RefSeq.1235835.3.ASTA01000020.CDS.32823.33437.fwd) or ((fig|1235835.3.peg.1179) or RefSeq.1235835.3.ASTA01000020.CDS.32823.33437.fwd).
- Phosphate + Inosine <=> HYXN + Ribose 1 phosphate in the cytosol_0. inosine phosphate alpha D ribosyltransferase, encoded by fig|1235835.3.peg.1839.
- H2O + NAD + HYXN <=> NADH + H + XAN in the cytosol_0. hypoxanthine NAD oxidoreductase, encoded by ((fig|1235835.3.peg.3666) or (fig|1235835.3.peg.3669)) or ((fig|1235835.3.peg.3670) or (fig|1235835.3.peg.3665)).
- H2O + NAD + XAN => NADH + H + Urate in the cytosol_0. xanthine NAD oxidoreductase, encoded by unknown gene and ((fig|1235835.3.peg.3666) or (fig|1235835.3.peg.3669)) and ((fig|1235835.3.peg.3670) or (fig|1235835.3.peg.3665)).
- Phosphate + Urate 3 ribonucleoside <=> Urate + Ribose 1 phosphate in the cytosol_0. urate 3 ribonucleoside phosphate D ribosyltransferase, encoded by (fig|1235835.3.peg.2381) or RefSeq.1235835.3.ASTA01000063.CDS.7930.9252.rev.
- Phosphate + N Ribosylnicotinamide <=> H + Nicotinamide + Ribose 1 phosphate in the cytosol_0. N Ribosylnicotinamide orthophosphate ribosyltransferase, encoded by (fig|1235835.3.peg.1839) or (fig|1235835.3.peg.1839).
- H2O + Nicotinamide => NH3 + Niacin in the cytosol_0. Nicotinamide amidohydrolase, encoded by fig|1235835.3.peg.1620.
- Phosphate + Uridine <=> Uracil + Ribose 1 phosphate in the cytosol_0. Uridine phosphate alpha D ribosyltransferase, encoded by (fig|1235835.3.peg.2381) or RefSeq.1235835.3.ASTA01000063.CDS.7930.9252.rev.
- Uracil + ribose 5 phosphate => H2O + Pseudouridine 5 phosphate in the cytosol_0. uracil hydro lyase adding D ribose 5 phosphatepseudouridine 5 phosphate forming, encoded by ((fig|1235835.3.peg.2203) and (fig|1235835.3.peg.2905)) or unknown genes and (fig|1235835.3.peg.2781) and ((fig|1235835.3.peg.763) or (fig|1235835.3.peg.3388) or (fig|1235835.3.peg.826)) and unknown gene and (fig|1235835.3.peg.1822)).
- Uracil + PRPP => PPi + H + UMP in the cytosol_0. UMP diphosphate phospho alpha D ribosyltransferase, encoded by ((fig|1235835.3.peg.3295) or RefSeq.1235835.3.ASTA01000098.CDS.44994.45626.fwd) and unknown gene.
- Undecaprenylphosphate + UDPMurAcoyl L Ala D gamma Glu L Lys D Ala D Ala <=> UMP + MurAcoyl L Ala D gamma Glu L Lys D Ala D Ala diphospho undecaprenol in the cytosol_0. UDPMurAcoyl L Ala D gamma Glu L Lys D Ala D Ala undecaprenyl phosphate phospho N acetylmuramoyl pentapeptide transferase, encoded by (fig|1235835.3.peg.1541) or RefSeq.1235835.3.ASTA01000031.CDS.152929.153936.fwd.
- GTP + Uridine <=> GDP + H + UMP in the cytosol_0. GTP uridine 5 phosphotransferase, encoded by fig|1235835.3.peg.139.
- ATP + H + UMP <=> ADP + UDP in the cytosol_0. ATP UMP phosphotransferase, encoded by ((fig|1235835.3.peg.3143) or RefSeq.1235835.3.ASTA01000093.CDS.89233.89865.fwd) or ((fig|1235835.3.peg.1179) or RefSeq.1235835.3.ASTA01000020.CDS.32823.33437.fwd).
- ATP + Uridine <=> ADP + H + UMP in the cytosol_0. ATP uridine 5 phosphotransferase, encoded by fig|1235835.3.peg.139.
- Undecaprenylphosphate + UDP N acetylmuramoyl L alanyl D glutamyl 6 carboxy L lysyl D alanyl D alanine <=> UMP + Undecaprenyl diphospho N acetylmuramoyl L alanyl D glutamyl meso 2 6 diaminopimeloyl D alanyl D alanine in the cytosol_0. UDP N acetylmuramoyl L alanyl gamma D glutamyl meso 2 6 diaminopimeloyl D alanyl D alanine undecaprenyl phosphate phospho N acetylmuramoyl pentapeptide transferase, encoded by (fig|1235835.3.peg.1541) or RefSeq.1235835.3.ASTA01000031.CDS.152929.153936.fwd.
- ITP + Uridine <=> H + IDP + UMP in the cytosol_0. ITP uridine 5 phosphotransferase, encoded by fig|1235835.3.peg.139.
- ITP + Cytidine <=> CMP + H + IDP in the cytosol_0. ITP cytidine 5 phosphotransferase, encoded by (fig|1235835.3.peg.218) or (fig|1235835.3.peg.80) or RefSeq.1235835.3.ASTA01000031.CDS.88530.89222.fwd or (fig|1235835.3.peg.1473) or (fig|1235835.3.peg.14) or (fig|1235835.3.peg.2213) or (fig|1235835.3.peg.2174).
- UDP N acetylglucosamine + Undecaprenyl diphospho N acetylmuramoyl L alanyl D glutamyl meso 2 6 diaminopimeloyl D alanyl D alanine <=> UDP + Undecaprenyl diphospho N acetylmuramoyl N acetylglucosamine L ala D glu meso 2 6 diaminopimeloyl D ala D ala in the cytosol_0. UDP N acetyl D glucosamine undecaprenyl diphospho N acetylmuramoyl L alanyl gamma D glutamyl meso 2 6 diaminopimeloyl D alanyl D alanine 4 beta N acetylglucosaminlytransferase, encoded by fig|1235835.3.peg.1543.
- Undecaprenyl diphospho N acetylmuramoyl N acetylglucosamine L ala D glu meso 2 6 diaminopimeloyl D ala D ala + Peptidoglycan polymer n 1 subunits <=> Bactoprenyl diphosphate + Peptidoglycan polymer n subunits in the cytosol_0. Peptidoglycan subunit synthesis, encoded by fig|1235835.3.peg.1058.
- 8 Isopentenyldiphosphate + Farnesyldiphosphate <=> 8 PPi + 8 H + Bactoprenyl diphosphate in the cytosol_0. Undecaprenyl diphosphate synthase, encoded by fig|1235835.3.peg.1648.
- H2O + Bactoprenyl diphosphate => Phosphate + 2 H + Undecaprenylphosphate in the cytosol_0. undecaprenyl diphosphate phosphohydrolase, encoded by fig|1235835.3.peg.1082.
- Prenol 45n teichoic acid glucose substituted + Peptidoglycan polymer n 1 subunits <=> H + Undecaprenylphosphate + glycerol teichoic acid n45 linked glucose substituted in the cytosol_0. Teichoic acid glucose substituted export, encoded by ((fig|1235835.3.peg.2471) or (fig|1235835.3.peg.635)) and unknown gene.
- Prenol 45n teichoic acid + Peptidoglycan polymer n 1 subunits <=> H + Undecaprenylphosphate + glycerol teichoic acid n45 linked unsubstituted in the cytosol_0. Teichoic acid unsubstituted export, encoded by ((fig|1235835.3.peg.2471) or (fig|1235835.3.peg.635)) and unknown gene.
- Prenol 45n teichoic acid alanine substituted + Peptidoglycan polymer n 1 subunits <=> H + Undecaprenylphosphate + glycerol teichoic acid n45 linked D ala substituted in the cytosol_0. Teichoic acid D alanine substituted export, encoded by ((fig|1235835.3.peg.2471) or (fig|1235835.3.peg.635)) and unknown gene.
- UDP N acetylglucosamine + Undecaprenylphosphate => UMP + Undecaprenyl diphospho N acetyl glucosamine in the cytosol_0. UDP N acetyl D glucosamine undecaprenyl phosphate N acetyl D glucosamine phosphotransferase, encoded by unknown gene.
- UDP N acetyl D mannosamine + Undecaprenyl diphospho N acetyl glucosamine => UDP + N Acetyl beta D mannosaminyl 1 4 N acetyl D glucosaminyldiphosphoundecaprenol in the cytosol_0. UDP N acetyl D mannosamine N acetyl beta D glucosaminyldiphosphoundecaprenol beta 1 4 N acetylmannosaminyltransferase, encoded by unknown gene.
- 45 CDPglycerol + N Acetyl beta D mannosaminyl 1 4 N acetyl D glucosaminyldiphosphoundecaprenol => 45 CMP + 45 H + Prenol 45n teichoic acid in the cytosol_0. CDP glycerol polyglycerophosphate glycerophosphotransferase, encoded by unknown gene.
- 45 UDP glucose + Prenol 45n teichoic acid => 45 UDP + Prenol 45n teichoic acid glucose substituted in the cytosol_0. Polyglycerol phosphate alpha glucosyltransferase, encoded by unknown gene.
- 45 ATP + 45 D Alanine + Prenol 45n teichoic acid => 45 PPi + 45 AMP + 90 H + Prenol 45n teichoic acid alanine substituted in the cytosol_0. D alanine polyphosphoribitol ligase, encoded by unknown gene.
- UDP N acetylglucosamine + MurAcoyl L Ala D gamma Glu L Lys D Ala D Ala diphospho undecaprenol <=> UDP + Undecaprenyl diphospho N acetylmuramoyl N acetylglucosamine L alanyl gamma D glutamyl L lysyl D alanyl D alanine in the cytosol_0. UDP N acetyl D glucosamine N acetyl alpha D muramyloyl L Ala gamma D Glu L Lys D Ala D Ala diphosphoundecaprenol 4 beta N acetylglucosaminlytransferase, encoded by fig|1235835.3.peg.1543.
- Phosphate + Deoxyuridine <=> Uracil + deoxyribose 1 phosphate in the cytosol_0. deoxyuridine orthophosphate 2 deoxy D ribosyltransferase, encoded by (fig|1235835.3.peg.1839) or ((fig|1235835.3.peg.2381) or RefSeq.1235835.3.ASTA01000063.CDS.7930.9252.rev).
- Phosphate + Deoxyinosine <=> HYXN + deoxyribose 1 phosphate in the cytosol_0. Deoxyinosine orthophosphate ribosyltransferase, encoded by fig|1235835.3.peg.1839.
- Phosphate + Cytidine <=> Cytosine + Ribose 1 phosphate in the cytosol_0. Cytidine orthophosphate alpha D ribosyltransferase, encoded by (fig|1235835.3.peg.2381) or RefSeq.1235835.3.ASTA01000063.CDS.7930.9252.rev.
- Phosphate + Xanthosine <=> XAN + Ribose 1 phosphate in the cytosol_0. Xanthosine orthophosphate ribosyltransferase, encoded by fig|1235835.3.peg.1839.
- PRPP + XAN => PPi + H + XMP in the cytosol_0. XMP pyrophosphate phosphoribosyltransferase, encoded by (fig|1235835.3.peg.1617) or (RefSeq.1235835.3.ASTA01000082.CDS.5751.6326.fwd or (fig|1235835.3.peg.2917)).
- H2O + NAD + IMP <=> NADH + H + XMP in the cytosol_0. IMP NAD oxidoreductase, encoded by (fig|1235835.3.peg.1977) or RefSeq.1235835.3.ASTA01000038.CDS.52353.53834.fwd.
- S Ribosylhomocysteine => Homocysteine + 4 5 dihydroxy 2 3 pentanedione in the cytosol_0. S ribosylhomocysteine lyase, encoded by fig|1235835.3.peg.1900.
- H2O + S Adenosyl homocysteine <=> Homocysteine + Adenosine in the cytosol_0. S Adenosyl L homocysteine hydrolase, encoded by (fig|1235835.3.peg.2619) or (fig|1235835.3.peg.1493).
- H2O + Se Adenosylselenohomocysteine <=> Adenosine + Selenohomocysteine in the cytosol_0. Se Adenosylselenohomocysteine hydrolase, encoded by fig|1235835.3.peg.1493.
- ATP + Adenosine <=> ADP + AMP + H in the cytosol_0. ATP adenosine 5 phosphotransferase, encoded by RefSeq.1235835.3.ASTA01000004.CDS.10408.11196.fwd or (fig|1235835.3.peg.168).
- S Adenosyl L methionine + Norcoclaurine <=> S Adenosyl homocysteine + H + Coclaurine in the cytosol_0. S Adenosyl L methionine RS norcoclaurine 6 O methyltransferase, encoded by RefSeq_._1235835_._3_._ASTA01000100_._CDS_._12259_._12990_._fwd.
- S Adenosyl L methionine + Bergaptol <=> S Adenosyl homocysteine + H + Bergapten in the cytosol_0. S Adenosyl L methionine bergaptol O methyltransferase, encoded by RefSeq_._1235835_._3_._ASTA01000058_._CDS_._9166_._9750_._rev.
- S Adenosyl L methionine + Tyramine <=> S Adenosyl homocysteine + H + N Methyltyramine in the cytosol_0. S Adenosyl L methionine tyramine N methyltransferase, encoded by fig|1235835.3.peg.3348.
- S Adenosyl L methionine + Phosphoethanolamine <=> S Adenosyl homocysteine + H + N Methylethanolamine phosphate in the cytosol_0. S Adenosyl L methionine ethanolamine phosphate N methyltransferase, encoded by RefSeq_._1235835_._3_._ASTA01000068_._CDS_._5335_._6852_._rev.
- S Adenosyl L methionine + Norlaudanosoline <=> S Adenosyl homocysteine + H + 6 O Methylnorlaudanosoline in the cytosol_0. S Adenosyl L methionine RS norcoclaurine 6 O methyltransferase, encoded by RefSeq_._1235835_._3_._ASTA01000100_._CDS_._12259_._12990_._fwd.
- S Adenosyl L methionine + 5 Hydroxyxanthotoxin <=> S Adenosyl homocysteine + H + Isopimpinellin in the cytosol_0. S Adenosyl L methionine 5 hydroxyfuranocoumarin O methyltransferase, encoded by RefSeq_._1235835_._3_._ASTA01000058_._CDS_._9166_._9750_._rev.
- S Adenosyl L methionine + UroporphyrinogenIII <=> S Adenosyl homocysteine + H + Precorrin 1 in the cytosol_0. S adenosyl L methionine uroporphyrinogen III C methyltransferase, encoded by fig|1235835.3.peg.2530.
- S Adenosyl L methionine + Precorrin 3B <=> S Adenosyl homocysteine + 2 H + Precorrin 4 in the cytosol_0. S adenosyl L methionine precorrin 3B C17 methyltransferase, encoded by RefSeq_._1235835_._3_._ASTA01000100_._CDS_._12259_._12990_._fwd.
- S Adenosyl L methionine + Precorrin 1 <=> S Adenosyl homocysteine + Precorrin 2 in the cytosol_0. S adenosyl L methionine precorrin 1 C methyltransferase, encoded by fig|1235835.3.peg.2530.
- S Adenosyl L methionine + Cobalt precorrin 3 <=> S Adenosyl homocysteine + Cobalt precorrin 4 in the cytosol_0. R05809, encoded by RefSeq_._1235835_._3_._ASTA01000100_._CDS_._12259_._12990_._fwd.
- S Adenosyl L methionine + Ribulose 1 5 bisphosphate carboxylase lysine <=> S Adenosyl homocysteine + H + Ribulose 1 5 bisphosphate carboxylase N6 methyl L lysine in the cytosol_0. S Adenosyl L methionine 3 phospho D glycerate carboxy lyase dimerizing lysine N6 methyltransferase, encoded by RefSeq_._1235835_._3_._ASTA01000100_._CDS_._9785_._10435_._fwd.
- S Adenosyl L methionine + tRNA guanine <=> S Adenosyl homocysteine + tRNA containing N7 methylguanine in the cytosol_0. S Adenosyl L methionine tRNA guanine N7 methyltransferase, encoded by RefSeq_._1235835_._3_._ASTA01000046_._CDS_._13854_._15065_._rev or RefSeq_._1235835_._3_._ASTA01000032_._CDS_._39533_._40180_._fwd.
- S Adenosyl L methionine + Phospholipid olefinic fatty acid <=> S Adenosyl homocysteine + H + Phospholipid methylene fatty acid in the cytosol_0. S Adenosyl L methionine unsaturated phospholipid methyltransferase methenylating, encoded by (fig|1235835.3.peg.454) or (fig|1235835.3.peg.1866).
- S Adenosyl L methionine + Phosphodimethylethanolamine <=> S Adenosyl homocysteine + H + Phosphocholine in the cytosol_0. S Adenosyl L methionine phosphodimethylethanolamine N methyltransferase, encoded by RefSeq_._1235835_._3_._ASTA01000068_._CDS_._5335_._6852_._rev.
- S Adenosyl L methionine + S Norcoclaurine <=> S Adenosyl homocysteine + H + S Coclaurine in the cytosol_0. S Adenosyl L methionine RS norcoclaurine 6 O methyltransferase, encoded by RefSeq_._1235835_._3_._ASTA01000100_._CDS_._12259_._12990_._fwd.
- NAD + Precorrin 2 => NADH + 2 H + Sirohydrochlorin in the cytosol_0. S Adenosyl L methionine uroporphyrin III C methyltransferase, encoded by unknown gene.
- Co2 + Sirohydrochlorin <=> 2 H + Cobalt precorrin 2 in the cytosol_0. sirohydrochlorin cobalt lyase, encoded by fig|1235835.3.peg.2141.
- Sirohydrochlorin + Fe2 => 2 H + Siroheme in the cytosol_0. S Adenosyl L methionine uroporphyrin III C methyltransferase, encoded by unknown gene.